[array([], dtype='<U1')] in an organism or community that the file does not name (part 4 of 4)
Subsystem of Rhodoferax_mEmC_13_nex (diana-sz/community_ecms), a genome-scale metabolic model of an organism or community that the file does not name. It holds 772 reactions.

578. 5-methylthioribose kinase (MTRK), EC 2.7.1.100
   5-Methylthio-D-ribose + ATP C10H12N5O13P3 => 5-Methylthio-5-deoxy-D-ribose 1-phosphate + ADP C10H12N5O10P2 + H+  (cytosol)

579. phenylacetate-CoA ligase (PACCOAL), EC 6.2.1.30
   ATP C10H12N5O13P3 + CoA + Phenethyl acetate => AMP + Phenylacetyl-CoA + Diphosphate  (cytosol)

580. 3-Fumarylpyruvate acylhydrolase (APYRH)
   3fpyr + H2O => Fumarate + H+ + Pyruvate  (cytosol)

581. 3-carboxy-cis,cis-muconate cycloisomerase (CMCI)
   2c25dho <=> 3cmuc + H+  (cytosol)

582. CDP-glucose 4,6-dehydratase (CDPGD)
   CDP-glucose <=> cdpddg + H2O  (cytosol)

583. L-sorbosone dehydrogenase (SBDH)
   NADP+ + D-Sorbitol 6-phosphate => H+ + NADPH + Sorbose 1-phosphate  (cytosol)

584. beta-glucosidase (cellobiose) (BG_CELLB), EC 3.2.1.21, 3.2.1.74
   Cellobiose + H2O => 2 glc-D  (extracellular space)

585. D-glucose transport via ABC system (GLCabc), EC 3.6.3.17
   ATP C10H12N5O13P3 [cytosol] + glc-D [extracellular space] + H2O [cytosol] => ADP C10H12N5O10P2 [cytosol] + glc-D [cytosol] + H+ [cytosol] + Phosphate [cytosol]

586. galactarate dehydratase (GALCTD), EC 4.2.1.42
   galctr-D => 5 Dehydro 4 deoxy D glucarate C6H6O7 + H2O  (cytosol)

587. 5-dehydro-4-deoxyglucarate aldolase (GLCRAL), EC 4.1.2.20
   5 Dehydro 4 deoxy D glucarate C6H6O7 => 2 Hydroxy 3 oxopropanoate + Pyruvate  (cytosol)

588. 1,4-alpha-glucan branching enzyme (GBEZY)
   1 4 alpha D Glucosyl n C6H12O6 => Glycogen C6H10O5  (cytosol)

589. D-malate dehydrogenase (NAD) (ME1x_D)
   mal-D + NAD+ => CO2 + NADH + Pyruvate  (cytosol)

590. D-mannonate hydrolyase (MNNH), EC 4.2.1.8
   D-Mannonate => 2-Dehydro-3-deoxy-D-gluconate + H2O  (cytosol)

591. 2-dehydro-3-deoxy-D-gluconate transport via proton symport, reversible (DDGLCNt2)
   2-Dehydro-3-deoxy-D-gluconate [extracellular space] + H+ [extracellular space] <=> 2-Dehydro-3-deoxy-D-gluconate [cytosol] + H+ [cytosol]

592. ethanolamine ammonia-lyase (ETHAAL), EC 4.3.1.7
   Ethanolamine => Acetaldehyde + Ammonium  (cytosol)

593. GDPmannose 4,6-dehydratase (GDPMD)
   GDP D mannose C16H23N5O16P2 => gdpddm + H2O  (cytosol)

594. GDP-4-dehydro-6-deoxy-D-mannose epimerase (GDMANE), EC 5
   gdpddm <=> GDP-4-oxo-L-fucose  (cytosol)

595. GDP-4-oxo-L-fucose reductase (GOFUCR), EC 1.1.1.271
   GDP-4-oxo-L-fucose + H+ + NADPH => GDP-L-fucose + NADP+  (cytosol)

596. mannose-1-phosphate guanylyltransferase (GDP) (MAN1PT2), EC 2.7.7.22
   GDP C10H12N5O11P2 + H+ + D-Mannose 1-phosphate => GDP D mannose C16H23N5O16P2 + Phosphate  (cytosol)

597. myo-inositol 1-phosphatase (MI1PP), EC 3.1.3.25
   H2O + mi1p-D => Myo-Inositol + Phosphate  (cytosol)

598. mercury(II) reductase (HGR)
   Mercury charged 2 + NADPH <=> H+ + Mercury (uncharged) + NADP+  (cytosol)

599. 1,3-propanediol dehydrogenase (PPN13D)
   1,3-Propanediol + NAD+ <=> 3-Hydroxypropanal + H+ + NADH  (cytosol)

600. acyl-carrier protein synthase (ACPS1), EC 2.7.8.7
   Apoprotein + CoA => ACP + H+ + Adenosine 3',5'-bisphosphate  (cytosol)

601. GTP cyclohydrolase I (GTPCI), EC 3.5.4.16
   GTP C10H12N5O14P3 + H2O => 2-Amino-4-hydroxy-6-(erythro-1,2,3-trihydroxypropyl)dihydropteridine triphosphate + Formate + H+  (cytosol)

602. Dihydroneopterin triphosphate pyrophosphatase (DNTPPA), EC 3.6.1.67
   2-Amino-4-hydroxy-6-(erythro-1,2,3-trihydroxypropyl)dihydropteridine triphosphate + H2O => Dihydroneopterin monophosphate + H+ + Diphosphate  (cytosol)

603. Dihydroneopterin monophosphate dephosphorylase (DNMPPA), EC 3.6.1, 3.6.1.-
   Dihydroneopterin monophosphate + H2O => Dihydroneopterin + Phosphate  (cytosol)

604. dihydroneopterin aldolase (DHNPA)
   Dihydroneopterin => 2 Amino 4 hydroxy 6 hydroxymethyl 7 8 dihydropteridine + Glycolaldehyde  (cytosol)

605. 2-amino-4-hydroxy-6-hydroxymethyldihydropteridine diphosphokinase (HPPK)
   2 Amino 4 hydroxy 6 hydroxymethyl 7 8 dihydropteridine + ATP C10H12N5O13P3 => 2 Amino 4 hydroxy 6 hydroxymethyl 7 8 dihydropteridine diphosphate + AMP + H+  (cytosol)

606. Glycolaldehyde dehydrogenase (GCALDD), EC 1.2.1.21
   Glycolaldehyde + H2O + NAD+ => Glycolate + 2 H+ + NADH  (cytosol)

607. hydroxyethylthiazole kinase (HETZK), EC 2.7.1.50
   4-Methyl-5-(2-hydroxyethyl)-thiazole + ATP C10H12N5O13P3 => 4-Methyl-5-(2-phosphoethyl)-thiazole + ADP C10H12N5O10P2 + H+  (cytosol)

608. 4a-hydroxytetrahydrobiopterin dehydratase (HTHBPD)
   5678thh => 78dhp + H2O  (cytosol)

609. NAD diphosphatase (NADDP), EC 3.6.1.22, 3.6.1.9
   H2O + NAD+ => AMP + 2 H+ + NMN  (cytosol)

610. nicotinamide-nucleotide adenylyltransferase (NMNAT), EC 2.7.7.1, 2.7.7.18
   ATP C10H12N5O13P3 + H+ + NMN => NAD+ + Diphosphate  (cytosol)

611. NAD kinase (NADK), EC 2.7.1.23
   ATP C10H12N5O13P3 + NAD+ => ADP C10H12N5O10P2 + H+ + NADP+  (cytosol)

612. hydrogen dehydrogenase (HDH), EC 1.1.1.23
   Hydrogen + NAD+ <=> H+ + NADH  (cytosol)

613. hydrogen dehydrogenase menquinone (2 H+) (HDH4)
   Hydrogen [extracellular space] + 2 H+ [cytosol] + Menaquinone 7 [cytosol] => 2 H+ [extracellular space] + Menaquinol 7 [cytosol]

614. 3R)-3-Hydroxydodecanoyl-[acyl-carrier-protein]:NADP+ oxidoreductase (HDDR5)
   3-oxododecanoyl-acp + H+ + NADPH => R 3 Hydroxydodecanoyl acyl carrier protein C12H23O2X + NADP+  (cytosol)

615. (3R)-3-Hydroxydecanoyl-[acyl-carrier-protein]:NADP+ oxidoreductase (HDER4)
   3 Oxodecanoyl acyl carrier protein C10H17O2X + H+ + NADPH => 3R 3 Hydroxydecanoyl acyl carrier protein C10H19O2X + NADP+  (cytosol)

616. (3R)-3-Hydroxypalmitoyl-[acyl-carrier-protein]:NADP+ oxidoreductase (HHDR7)
   3-oxohexadecanoyl-acp + H+ + NADPH => R-3-hydroxypalmitoyl-acyl-carrierprotein- + NADP+  (cytosol)

617. (3R)-3-Hydroxyhexanoyl-[acyl-carrier-protein]:NADP+ oxidoreductase (HHYR2)
   3 Oxohexanoyl acyl carrier protein C6H9O2X + H+ + NADPH => R 3 Hydroxyhexanoyl acp C6H11O2X + NADP+  (cytosol)

618. (3R)-3-Hydroxyoctanoyl-[acyl-carrier-protein]:NADP+ oxidoreductase (HOCR3)
   3-oxooctanoyl-acp + H+ + NADPH => R-3-Hydroxyoctanoyl-acyl-carrier protein + NADP+  (cytosol)

619. (3R)-3-Hydroxyoctadecanoyl-[acyl-carrier-protein]:NADP+ oxidoreductase (HODR8)
   3 Oxooctadecanoyl acp + H+ + NADPH => 3R 3 Hydroxyoctadecanoyl acyl carrier protein + NADP+  (cytosol)

620. 3R)-3-Hydroxytetradecanoyl-[acyl-carrier-protein]:NADP+ oxidoreductase (HTDR6)
   3 Oxotetradecanoyl acyl carrier protein C14H25O2X + H+ + NADPH => 3R 3 Hydroxytetradecanoyl acyl carrier protein C14H27O2X + NADP+  (cytosol)

621. 3-hydroxybutyrate dehydrogenase (HBUTD)
   3hbut-R + NAD+ <=> Acetoacetate + H+ + NADH  (cytosol)

622. S-Formylglutathione hydrolase (FGLUTH)
   fglut-S + H2O => Formate + Reduced glutathione + H+  (cytosol)

623. tartrate dehydrogenase (TARTRDH), EC 1.1.1.93
   NAD+ + tartr-L <=> H+ + NADH + Oxaloglycolate  (cytosol)

624. tartrate dehydrogenase (TARTRDH2), EC 1.1.1.93
   NAD+ + Meso Tartaric acid <=> H+ + NADH + Oxaloglycolate  (cytosol)

625. N-acetylmuramoyl-L-alanine amidase (AMAA), EC 3.5.1.28
   N-Acetyl-D-muramoyl-L-alanine + H2O => N-Acetyl-D-muramoate + ala-L  (cytosol)

626. fatty-acid--CoA ligase (Iso-C14:0) (FACOAL140_ISO)
   ATP C10H12N5O13P3 + CoA + Fatty acid (Iso-C14:0) <=> AMP + Iso C140 CoA C35H58N7O17P3S1 + Diphosphate  (cytosol)

627. fatty-acid--CoA ligase (anteiso-C15:0) (FACOAL150_anteiso)
   ATP C10H12N5O13P3 + CoA + Fatty acid (Anteiso-C15:0) <=> AMP + Anteiso C150 CoA C36H60N7O17P3S1 + Diphosphate  (cytosol)

628. fatty-acid--CoA ligase (Iso-C15:0) (FACOAL150_ISO)
   ATP C10H12N5O13P3 + CoA + Fatty acid (Iso-C15:0) <=> AMP + Iso C150 CoA C36H60N7O17P3S1 + Diphosphate  (cytosol)

629. fatty-acid--CoA ligase (hexadecanoate) (FACOAL160), EC 6.2.1.3
   ATP C10H12N5O13P3 + CoA + Hexadecanoate (n-C16:0) <=> AMP + Palmitoyl-CoA (n-C16:0CoA) + Diphosphate  (cytosol)

630. fatty-acid--CoA ligase (Iso-C16:0) (FACOAL160_ISO)
   ATP C10H12N5O13P3 + CoA + Fatty acid (iso-C16:0) <=> AMP + Iso C160 CoA C37H62N7O17P3S1 + Diphosphate  (cytosol)

631. fatty-acid--CoA ligase (hexadecenoate) (FACOAL161)
   ATP C10H12N5O13P3 + CoA + Hexadecenoate (n-C16:1) <=> AMP + Hexadecenoyl-CoA (n-C16:1CoA) + Diphosphate  (cytosol)

632. fatty-acid--CoA ligase (Iso-C16:1) (FACOAL161_ISO)
   ATP C10H12N5O13P3 + CoA + Fatty acid (Iso-C16:1) <=> AMP + Iso C161 CoA C37H60N7O17P3S1 + Diphosphate  (cytosol)

633. fatty-acid--CoA ligase (anteiso-C17:0) (FACOAL170_anteiso)
   ATP C10H12N5O13P3 + CoA + Fatty acid (Anteiso-C17:0) <=> AMP + Anteiso C170 CoA C38H64N7O17P3S1 + Diphosphate  (cytosol)

634. fatty-acid--CoA ligase (Iso-C17:0) (FACOAL170_ISO)
   ATP C10H12N5O13P3 + CoA + Fatty acid (Iso-C17:0) <=> AMP + Iso C170 CoA C38H64N7O17P3S1 + Diphosphate  (cytosol)

635. fatty-acid--CoA ligase (anteiso-C17:1) (FACOAL171_anteiso)
   ATP C10H12N5O13P3 + CoA + Fatty acid (Anteiso-C17:1) <=> AMP + Anteiso C171 CoA C38H62N7O17P3S1 + Diphosphate  (cytosol)

636. fatty-acid--CoA ligase (Iso-C17:1) (FACOAL171_ISO)
   ATP C10H12N5O13P3 + CoA + Fatty acid (Iso-C17:1) <=> AMP + Iso C171 CoA C38H62N7O17P3S1 + Diphosphate  (cytosol)

637. fatty-acid--CoA ligase (octadecanoate) (FACOAL180), EC 6.2.1.3
   ATP C10H12N5O13P3 + CoA + Octadecanoate (n-C18:0) <=> AMP + Diphosphate + Stearyl CoA n C180CoA C39H66N7O17P3S  (cytosol)

638. fatty-acid--CoA ligase (octadecenoate) (FACOAL181)
   ATP C10H12N5O13P3 + CoA + Octadecenoate (n-C18:1) <=> AMP + Octadecenoyl-CoA (n-C18:1CoA) + Diphosphate  (cytosol)

639. 3-hydroxyacyl-CoA dehydrogenase (2-Methylacetoacetyl-CoA) (HACD8), EC 1.1.1.35
   (S)-3-Hydroxy-2-methylbutyryl-CoA + NAD+ <=> 2-Methyl-3-acetoacetyl-CoA + H+ + NADH  (cytosol)

640. 3-hydroxyacyl-CoA dehydrogenase (HACOADr)
   3-Hydroxy-2-methylpropanoate + NAD+ => H+ + S Methylmalonate semialdehyde C4H5O3 + NADH  (cytosol)

641. methylmalonate-semialdehyde dehydrogenase (acylating) (MMSDHir)
   CoA + S Methylmalonate semialdehyde C4H5O3 + NAD+ => CO2 + NADH + Propanoyl-CoA  (cytosol)

642. hydroxymethylglutaryl-CoA lyase (HMGL), EC 4.1.3.4
   Hydroxymethylglutaryl CoA => Acetoacetate + Acetyl-CoA  (cytosol)

643. allantoicase (ALLTAH)
   Allantoate + H2O => (-)-Ureidoglycolate + Urea  (cytosol)

644. Cytosine deaminase (CSND), EC 3.5.4.1
   Cytosine + H2O + H+ => Ammonium + Uracil  (cytosol)

645. purine-nucleoside phosphatase (deoxyuridine) (DURIPP), EC 2.4.2.1, 2.4.2.2, 2.4.2.3
   Deoxyuridine + Phosphate <=> 2-Deoxy-D-ribose 1-phosphate + Uracil  (cytosol)

646. thymidine phosphorylase (TMDPP), EC 2.4.2.2, 2.4.2.4
   Phosphate + Thymidine <=> 2-Deoxy-D-ribose 1-phosphate + Thymine  (cytosol)

647. 5-Methylcytosine aminohydrolase (MCSNAH1r)
   5-Methylcytosine + H2O + H+ <=> Ammonium + Thymine  (cytosol)

648. pyrimidine-nucleoside phosphorylase (uracil) (PYNP2)
   Phosphate + Uridine <=> Alpha-D-Ribose 1-phosphate + Uracil  (cytosol)

649. pyrimidine-nucleoside phosphorylase (cytosine) (PYNP1r)
   Cytosine + Alpha-D-Ribose 1-phosphate <=> Cytidine + Phosphate  (cytosol)

650. uracil transport in/out via proton symport (URAt6)
   H+ [extracellular space] + Uracil [extracellular space] <=> H+ [cytosol] + Uracil [cytosol]

651. dITP pyrophosphatase (ITPASE)
   DITP(4-) + H2O => DIMP C10H12N4O7P + Diphosphate  (cytosol)

652. orotidine-5'-phosphate decarboxylase (OMPDC), EC 4.1.1.23
   H+ + Orotidine 5'-phosphate => CO2 + UMP  (cytosol)

653. XTP pyrophosphatase (XTPASE)
   H2O + XTP => H+ + Diphosphate + Xanthosine 5'-phosphate  (cytosol)

654. adenylate kinase (ADK1), EC 2.7.4.3
   AMP + ATP C10H12N5O13P3 <=> 2 ADP C10H12N5O10P2  (cytosol)

655. guanylate kinase (aMP:gTP) (ADK3), EC 2.7.4.10, 2.7.4.4
   AMP + GTP C10H12N5O14P3 <=> ADP C10H12N5O10P2 + GDP C10H12N5O11P2  (cytosol)

656. adentylate kinase (ITP) (ADK4)
   AMP + ITP C10H11N4O14P3 <=> ADP C10H12N5O10P2 + IDP C10H11N4O11P2  (cytosol)

657. AMP nucleosidase (AMPN), EC 3.2.2.4
   AMP + H2O => Adenine + Alpha-D-Ribose 5-phosphate  (cytosol)

658. bis(5'-nucleosyl)-tetraphosphatase (AP4AH), EC 3.6.1.41
   P1,P4-Bis(5'-adenosyl) tetraphosphate + H2O => 2 ADP C10H12N5O10P2 + 2 H+  (cytosol)

659. Ap5A hydrolase (AP5AH), EC 3.6.1.61
   P1,P5-Bis(5'-adenosyl) pentaphosphate + H2O => ADP C10H12N5O10P2 + ATP C10H12N5O13P3 + 2 H+  (cytosol)

660. Deoxyadenosine deaminase (DADA), EC 3.5.4.4
   dad-2 + H2O + H+ => Deoxyinosine + Ammonium  (cytosol)

661. deoxyuridine kinase (ATP:Deoxyuridine) (DURIK1), EC 2.7.1.145, 2.7.1.21
   ATP C10H12N5O13P3 + Deoxyuridine => ADP C10H12N5O10P2 + DUMP + H+  (cytosol)

662. Gp4G hydrolase (GP4GH)
   P1,P4-Bis(5'-guanosyl) tetraphosphate + H2O => 2 GDP C10H12N5O11P2 + 2 H+  (cytosol)

663. guanine deaminase (GUAD), EC 3.5.4.3
   Guanine + H2O + H+ => Ammonium + Xanthine  (cytosol)

664. nucleoside-diphosphate kinase (ATP:GDP) (NDPK1), EC 2.7.4.6
   ATP C10H12N5O13P3 + GDP C10H12N5O11P2 <=> ADP C10H12N5O10P2 + GTP C10H12N5O14P3  (cytosol)

665. thymidine kinase (ATP:thymidine) (TMDK1), EC 2.7.1.145, 2.7.1.21
   ATP C10H12N5O13P3 + Thymidine => ADP C10H12N5O10P2 + DTMP + H+  (cytosol)

666. cardiolipin synthetase (CLPNS)
   cdpdag + pgly => cdlp + CMP + H+  (cytosol)

667. GTP diphosphokinase (GTPDPK), EC 2.7.6.5
   ATP C10H12N5O13P3 + GTP C10H12N5O14P3 => AMP + Guanosine 3'-diphosphate 5'-triphosphate + H+  (cytosol)

668. 2-nitropropane dioxygenase (NPPDO), EC 1.13.11.32, 1.13.12.16
   2 2-Nitropropane + O2 => 2 Acetone + 2 H+ + 2 Nitrite  (cytosol)

669. phosphonoacetate hydrolase (PPACH)
   H2O + Phosphonoacetate => Acetate + Phosphate  (cytosol)

670. polyphosphate kinase (PPIK)
   ATP C10H12N5O13P3 + Diphosphate => ADP C10H12N5O10P2 + Inorganic triphosphate  (cytosol)

671. Pyrazinamidase (PYRZAM), EC 3.5.1.107
   H2O + Maleamate => Maleate + Ammonium  (cytosol)

672. ATP synthase (four protons for one ATP) (ATPS4r), EC 3.6.3.14
   ADP C10H12N5O10P2 [cytosol] + 4 H+ [extracellular space] + Phosphate [cytosol] <=> ATP C10H12N5O13P3 [cytosol] + H2O [cytosol] + 3 H+ [cytosol]

673. NADH dehydrogenase (demethylmenaquinone-8 & 2.8 protons) (NADH8), EC 1.6.5.3
   2-Demethylmenaquinone 8 [cytosol] + 3.8 H+ [cytosol] + NADH [cytosol] => 2-Demethylmenaquinol 8 [cytosol] + 2.8 H+ [extracellular space] + NAD+ [cytosol]

674. NAD(P) transhydrogenase (THD2), EC 1.6.1.1
   2 H+ [extracellular space] + NADH [cytosol] + NADP+ [cytosol] => 2 H+ [cytosol] + NAD+ [cytosol] + NADPH [cytosol]

675. NAD transhydrogenase (THD5)
   NAD+ + NADPH => NADH + NADP+  (cytosol)

676. exopolyphosphatase (EPPP)
   H2O + polypi => H+ + Phosphate  (cytosol)

677. homoserine kinase (HSK), EC 2.7.1.39
   ATP C10H12N5O13P3 + hom-L => ADP C10H12N5O10P2 + H+ + O-Phospho-L-homoserine  (cytosol)

678. threonine synthase (THRS), EC 4.2.3.1
   H2O + O-Phospho-L-homoserine => Phosphate + thr-L  (cytosol)

679. L-threonine deaminase (THRD_L), EC 4.3.1.19
   thr-L => 2-Oxobutanoate + Ammonium  (cytosol)

680. Piperidine-6-carboxylate dehydrogenase (P6CDH)
   1ppr6p + 2 H2O + NAD+ => 2aadp + H+ + NADH  (cytosol)

681. succinyl-diaminopimelate desuccinylase (SDPDS), EC 3.5.1.18
   H2O + N-Succinyl-LL-2,6-diaminoheptanedioate => 26dap-LL + Succinate  (cytosol)

682. diaminopimelate epimerase (DAPE), EC 5.1.1.7
   26dap-LL <=> Meso-2,6-Diaminoheptanedioate  (cytosol)

683. diaminopimelate decarboxylase (DAPDC), EC 4.1.1.20
   Meso-2,6-Diaminoheptanedioate + H+ => CO2 + lys-L  (cytosol)

684. L-arabinose transport via ABC system (ARBabc), EC 3.6.3.17
   arab-L [extracellular space] + ATP C10H12N5O13P3 [cytosol] + H2O [cytosol] => ADP C10H12N5O10P2 [cytosol] + arab-L [cytosol] + H+ [cytosol] + Phosphate [cytosol]

685. L-arginine transport via ABC system (ARGabc), EC 3.6.3.21
   arg-L [extracellular space] + ATP C10H12N5O13P3 [cytosol] + H2O [cytosol] => ADP C10H12N5O10P2 [cytosol] + arg-L [cytosol] + H+ [cytosol] + Phosphate [cytosol]

686. ATP synthase (four protons for one ATP) (ATPS4)
   ADP C10H12N5O10P2 [cytosol] + 4 H+ [extracellular space] + Phosphate [cytosol] => ATP C10H12N5O13P3 [cytosol] + H2O [cytosol] + 3 H+ [cytosol]

687. benzoate transport in/out via proton symport (BZt6)
   Benzoate [extracellular space] + H+ [extracellular space] <=> Benzoate [cytosol] + H+ [cytosol]

688. calcium efflux  via ABC system (CA2abc1), EC 3.6.3, 3.6.3.8
   ATP C10H12N5O13P3 [cytosol] + Calcium [cytosol] + H2O [cytosol] => ADP C10H12N5O10P2 [cytosol] + Calcium [extracellular space] + H+ [cytosol] + Phosphate [cytosol]

689. cobalt transport in/out via permease (no H+) (COBALTt5)
   Co2+ [cytosol] <=> Co2+ [extracellular space]

690. chromate transport in/out via proton symport (CRO4t6)
   Chromate [extracellular space] + H+ [extracellular space] <=> Chromate [cytosol] + H+ [cytosol]

691. iron (III) transport via ABC system (FE3abc), EC 3.6.3.30
   ATP C10H12N5O13P3 [cytosol] + Iron (Fe3+) [extracellular space] + H2O [cytosol] => ADP C10H12N5O10P2 [cytosol] + Iron (Fe3+) [cytosol] + H+ [cytosol] + Phosphate [cytosol]

692. D-fructose transport via ABC system (FRUabc)
   ATP C10H12N5O13P3 [cytosol] + D-Fructose [extracellular space] + H2O [cytosol] => ADP C10H12N5O10P2 [cytosol] + D-Fructose [cytosol] + H+ [cytosol] + Phosphate [cytosol]

693. fructokinase (FRUK)
   ATP C10H12N5O13P3 + D-Fructose => ADP C10H12N5O10P2 + D-Fructose 6-phosphate + H+  (cytosol)

694. L-isoleucine transport via ABC system (ILEabc)
   ATP C10H12N5O13P3 [cytosol] + H2O [cytosol] + ile-L [extracellular space] => ADP C10H12N5O10P2 [cytosol] + H+ [cytosol] + ile-L [cytosol] + Phosphate [cytosol]

695. L-leucine transport via ABC system (LEUabc)
   ATP C10H12N5O13P3 [cytosol] + H2O [cytosol] + leu-L [extracellular space] => ADP C10H12N5O10P2 [cytosol] + H+ [cytosol] + leu-L [cytosol] + Phosphate [cytosol]

696. manganese transport via ABC system (MNabc), EC 3.6.3.35
   ATP C10H12N5O13P3 [cytosol] + H2O [cytosol] + Manganese [extracellular space] => ADP C10H12N5O10P2 [cytosol] + H+ [cytosol] + Manganese [cytosol] + Phosphate [cytosol]

697. nitrate transport via ABC system (NO3abc)
   ATP C10H12N5O13P3 [cytosol] + H2O [cytosol] + Nitrate [extracellular space] => ADP C10H12N5O10P2 [cytosol] + H+ [cytosol] + Nitrate [cytosol] + Phosphate [cytosol]

698. O2 transport in via diffusion (O2t)
   O2 [extracellular space] <=> O2 [cytosol]

699. phosphate transport in/out via proton symporter (PIt6)
   H+ [extracellular space] + Phosphate [extracellular space] <=> H+ [cytosol] + Phosphate [cytosol]

700. inorganic diphosphatase (one proton translocation) (PPA_1), EC 3.6.1.1
   H2O [cytosol] + Diphosphate [cytosol] => H+ [extracellular space] + 2 Phosphate [cytosol]

701. D-ribose transport via ABC system (RIBabc), EC 3.6.3.17
   ATP C10H12N5O13P3 [cytosol] + H2O [cytosol] + rib-D [extracellular space] => ADP C10H12N5O10P2 [cytosol] + H+ [cytosol] + Phosphate [cytosol] + rib-D [cytosol]

702. sulfate transport via ABC system (SULabc), EC 3.6.3.25
   ATP C10H12N5O13P3 [cytosol] + H2O [cytosol] + Sulfate [extracellular space] => ADP C10H12N5O10P2 [cytosol] + H+ [cytosol] + Phosphate [cytosol] + Sulfate [cytosol]

703. sulfate adenylyltransferase (SADT2), EC 2.7.7.4
   ATP C10H12N5O13P3 + GTP C10H12N5O14P3 + H2O + Sulfate => Adenosine 5'-phosphosulfate + GDP C10H12N5O11P2 + Phosphate + Diphosphate  (cytosol)

704. thiosulfate transport via ABC system (TSULabc), EC 3.6.3.25
   ATP C10H12N5O13P3 [cytosol] + H2O [cytosol] + Thiosulfate [extracellular space] => ADP C10H12N5O10P2 [cytosol] + H+ [cytosol] + Phosphate [cytosol] + Thiosulfate [cytosol]

705. L-valine transport via ABC system (VALabc)
   ATP C10H12N5O13P3 [cytosol] + H2O [cytosol] + val-L [extracellular space] => ADP C10H12N5O10P2 [cytosol] + H+ [cytosol] + Phosphate [cytosol] + val-L [cytosol]

706. L-aspartate transport in via proton symport (ASPt2)
   asp-L [extracellular space] + H+ [extracellular space] => asp-L [cytosol] + H+ [cytosol]

707. butanesulfonate transport via ABC system (BUTSabc)
   ATP C10H12N5O13P3 [cytosol] + Butanesulfonate [extracellular space] + H2O [cytosol] => ADP C10H12N5O10P2 [cytosol] + Butanesulfonate C4H9O3S [cytosol] + H+ [cytosol] + Phosphate [cytosol]

708. FMN-dependent monooxygenase (butanesulfonate) (FDMO2), EC 1.14.14.34, 1.14.14.5, 1.14.14.
   Butanesulfonate C4H9O3S + Flavin mononucleotide reduced + O2 => Butanal + FMN + H2O + H+ + Sulfite  (cytosol)

709. CO2 transport out via diffusion (CO2t)
   CO2 [extracellular space] <=> CO2 [cytosol]

710. ethanesulfonate transport via ABC system (ETHSabc)
   ATP C10H12N5O13P3 [cytosol] + Ethanesulfonate [extracellular space] + H2O [cytosol] => ADP C10H12N5O10P2 [cytosol] + Ethanesulfonate C2H5O3S [cytosol] + H+ [cytosol] + Phosphate [cytosol]

711. FMN-dependent monooxygenase (ethanesulfonate) (FDMO1)
   Ethanesulfonate C2H5O3S + Flavin mononucleotide reduced + O2 => Acetaldehyde + FMN + H2O + H+ + Sulfite  (cytosol)

712. ethanol transport in/out via diffusion (ETOHt1)
   Ethanol [extracellular space] <=> Ethanol [cytosol]

713. L-glutamine transport via ABC system (GLNabc), EC 3.6.3.21
   ATP C10H12N5O13P3 [cytosol] + gln-L [extracellular space] + H2O [cytosol] => ADP C10H12N5O10P2 [cytosol] + gln-L [cytosol] + H+ [cytosol] + Phosphate [cytosol]

714. sn-Glycerol 3-phosphate transport via ABC system (GLYC3Pabc), EC 3.6.3.20
   ATP C10H12N5O13P3 [cytosol] + Glycerol 3-phosphate [extracellular space] + H2O [cytosol] => ADP C10H12N5O10P2 [cytosol] + Glycerol 3-phosphate [cytosol] + H+ [cytosol] + Phosphate [cytosol]

715. H2O transport via diffusion (H2Ot5)
   H2O [extracellular space] <=> H2O [cytosol]

716. hexanesulfonate transport via ABC system (HEXSabc)
   ATP C10H12N5O13P3 [cytosol] + H2O [cytosol] + Hexanesulfonate [extracellular space] => ADP C10H12N5O10P2 [cytosol] + H+ [cytosol] + Hexanesulfonate C6H13O3S [cytosol] + Phosphate [cytosol]

717. FMN-dependent monooxygenase (hexanesulfonate) (FDMO3)
   Flavin mononucleotide reduced + Hexanesulfonate C6H13O3S + O2 => FMN + H2O + H+ + Hexanal C6H12O + Sulfite  (cytosol)

718. Homoserine efflux (HOMt)
   H+ [extracellular space] + hom-L [cytosol] => H+ [cytosol] + hom-L [extracellular space]

719. Isethionate transport via ABC system (ISTNTabc)
   ATP C10H12N5O13P3 [cytosol] + H2O [cytosol] + Isethionate [extracellular space] => ADP C10H12N5O10P2 [cytosol] + H+ [cytosol] + Isethionate C2H5O4S [cytosol] + Phosphate [cytosol]

720. FMN-dependent monooxygenase (isethionate) (FDMO6)
   Flavin mononucleotide reduced + Isethionate C2H5O4S + O2 => FMN + Glycolaldehyde + H2O + H+ + Sulfite  (cytosol)

721. L-methionine transport via ABC system (METabc)
   ATP C10H12N5O13P3 [cytosol] + H2O [cytosol] + met-L [extracellular space] => ADP C10H12N5O10P2 [cytosol] + H+ [cytosol] + met-L [cytosol] + Phosphate [cytosol]

722. D-methionine transport via ABC system (METDabc)
   ATP C10H12N5O13P3 [cytosol] + H2O [cytosol] + met-D [extracellular space] => ADP C10H12N5O10P2 [cytosol] + H+ [cytosol] + met-D [cytosol] + Phosphate [cytosol]

723. molybdate transport via ABC system (MOBDabc), EC 3.6.3.29
   ATP C10H12N5O13P3 [cytosol] + H2O [cytosol] + Molybdate [extracellular space] => ADP C10H12N5O10P2 [cytosol] + H+ [cytosol] + Molybdate [cytosol] + Phosphate [cytosol]

724. MOPS transport via ABC system (MOPSabc)
   ATP C10H12N5O13P3 [cytosol] + H2O [cytosol] + MOPS [extracellular space] => ADP C10H12N5O10P2 [cytosol] + H+ [cytosol] + MOPS C7H14NO4S [cytosol] + Phosphate [cytosol]

725. sodium proton antiporter (H:NA is 2) (NAt3_2)
   2 H+ [extracellular space] + Sodium [cytosol] => 2 H+ [cytosol] + Sodium [extracellular space]

726. ammonium transport via diffusion (NH4t)
   Ammonium [extracellular space] <=> Ammonium [cytosol]

727. phosphate transport via ABC system (PIabc), EC 3.6.3.27
   ATP C10H12N5O13P3 [cytosol] + H2O [cytosol] + Phosphate [extracellular space] => ADP C10H12N5O10P2 [cytosol] + H+ [cytosol] + 2 Phosphate [cytosol]

728. phosphonate transport via ABC system (PPNabc)
   ATP C10H12N5O13P3 [cytosol] + H2O [cytosol] + ppn [extracellular space] => ADP C10H12N5O10P2 [cytosol] + H+ [cytosol] + Phosphate [cytosol] + ppn [cytosol]

729. putrescine transport via ABC system (PTRCabc), EC 3.6.3.31
   ATP C10H12N5O13P3 [cytosol] + H2O [cytosol] + Putrescine [extracellular space] => ADP C10H12N5O10P2 [cytosol] + H+ [cytosol] + Phosphate [cytosol] + Putrescine [cytosol]

730. spermidine transport via ABC system (SPMDabc), EC 3.6.3.31
   ATP C10H12N5O13P3 [cytosol] + H2O [cytosol] + Spermidine [extracellular space] => ADP C10H12N5O10P2 [cytosol] + H+ [cytosol] + Phosphate [cytosol] + Spermidine [cytosol]

731. sulfoacetate transport via ABC system (SULAabc)
   ATP C10H12N5O13P3 [cytosol] + H2O [cytosol] + Sulfoacetate [extracellular space] => ADP C10H12N5O10P2 [cytosol] + H+ [cytosol] + Phosphate [cytosol] + Sulfoacetate C2H2O5S [cytosol]

732. FMN-dependent monooxygenase (sulfoacetate) (FDMO5)
   Flavin mononucleotide reduced + O2 + Sulfoacetate C2H2O5S => FMN + Glyoxylate + H2O + H+ + Sulfite  (cytosol)

733. ATP maintenance requirment (ATPM), EC 3.6.1.15, 3.6.1.3, 3.6.1.5
   ATP C10H12N5O13P3 + H2O => ADP C10H12N5O10P2 + H+ + Phosphate  (cytosol)

734. carbonate dehydratase (HCO3 equilibration reaction) (HCO3E), EC 4.2.1.1
   CO2 + H2O <=> H+ + Bicarbonate  (cytosol)

735. Cyanate aminohydrolase (CYNTAH), EC 4.2.1.104
   Cyanate + 3 H+ + Bicarbonate => 2 CO2 + Ammonium  (cytosol)

736. Selenophosphate synthase (SELNPS), EC 2.7.9.3
   ATP C10H12N5O13P3 + H2O + Selenide => AMP + Phosphate + Selenophosphate  (cytosol)

737. superoxide dismutase (SOD)
   2 H+ + 2 o2- => Hydrogen peroxide + O2  (cytosol)

738. 3-isopropylmalate dehydratase (IPPMIa), EC 4.2.1.33
   3-Carboxy-2-hydroxy-4-methylpentanoate <=> 2-Isopropylmaleate + H2O  (cytosol)

739. GTP cyclohydrolase II (GTPCII)
   GTP C10H12N5O14P3 + 3 H2O => 2 5 Diamino 6 hydroxy 4 5 phosphoribosylamino pyrimidine + Formate + 2 H+ + Diphosphate  (cytosol)

740. diaminohydroxyphosphoribosylaminopyrimidine deaminase (DHPPDA2), EC 3.5.4.26
   2 5 Diamino 6 hydroxy 4 5 phosphoribosylamino pyrimidine + H2O + H+ => 5-Amino-6-(5'-phosphoribosylamino)uracil + Ammonium  (cytosol)

741. 5-amino-6-(5-phosphoribosylamino)uracil reductase (APRAUR), EC 1.1.1.193
   5-Amino-6-(5'-phosphoribosylamino)uracil + H+ + NADPH => 5-Amino-6-(5'-phosphoribitylamino)uracil + NADP+  (cytosol)

742. pyrimidine phosphatase (PMDPHT), EC 3.1.3.-, 3.1.3.104
   5-Amino-6-(5'-phosphoribitylamino)uracil + H2O => 4-(1-D-Ribitylamino)-5-aminouracil + Phosphate  (cytosol)

743. hydroxymethylpyrimidine kinase (ATP) (HMPK1), EC 2.7.1.49
   4-Amino-5-hydroxymethyl-2-methylpyrimidine + ATP C10H12N5O13P3 => 4-Amino-2-methyl-5-phosphomethylpyrimidine + ADP C10H12N5O10P2 + H+  (cytosol)

744. hydroxymethylpyrimidine kinase (GTP) (HMPK4)
   4-Amino-5-hydroxymethyl-2-methylpyrimidine + GTP C10H12N5O14P3 => 4-Amino-2-methyl-5-phosphomethylpyrimidine + GDP C10H12N5O11P2 + H+  (cytosol)

745. nicotinamidase (NNAM), EC 3.5.1.19
   H2O + Nicotinamide => Nicotinate + Ammonium  (cytosol)

746. Hydrolase Class ( RXN R02973) (PNTEH), EC 3.5.1.92
   H2O + Pantetheine => Cysteamine + (R)-Pantothenate  (cytosol)

747. cadmium transport out via ABC system (CD2abc1), EC 3.6.3.3, 3.6.3.46
   ATP C10H12N5O13P3 [cytosol] + Cadmium [cytosol] + H2O [cytosol] => ADP C10H12N5O10P2 [cytosol] + Cadmium [extracellular space] + H+ [cytosol] + Phosphate [cytosol]

748. cadmium transport in via ABC system (CD2abc2), EC 3.6.3.46
   ATP C10H12N5O13P3 [cytosol] + Cadmium [extracellular space] + H2O [cytosol] => ADP C10H12N5O10P2 [cytosol] + Cadmium [cytosol] + H+ [cytosol] + Phosphate [cytosol]

749. cadminum transport out via antiport (CD2t4)
   Cadmium [cytosol] + H+ [extracellular space] + Potassium [extracellular space] => Cadmium [extracellular space] + H+ [cytosol] + Potassium [cytosol]

750. potassium transport in/out via proton symport (Kt6)
   H+ [extracellular space] + Potassium [extracellular space] <=> H+ [cytosol] + Potassium [cytosol]

751. ammonium transport out via K+ antiport (NH4t3)
   Potassium [cytosol] + Ammonium [extracellular space] => Potassium [extracellular space] + Ammonium [cytosol]

752. cobalt transport out via proton antiporter (COBALTt4)
   Co2+ [cytosol] + H+ [extracellular space] + Potassium [extracellular space] => Co2+ [extracellular space] + H+ [cytosol] + Potassium [cytosol]

753. zinc transport out via antiport (ZN2t4)
   H+ [extracellular space] + Potassium [extracellular space] + Zinc [cytosol] => H+ [cytosol] + Potassium [cytosol] + Zinc [extracellular space]

754. zinc transport in via ABC system (ZN2abc2)
   ATP C10H12N5O13P3 [cytosol] + H2O [cytosol] + Zinc [extracellular space] => ADP C10H12N5O10P2 [cytosol] + H+ [cytosol] + Phosphate [cytosol] + Zinc [cytosol]

755. Copper transport via ABC system (Cuabc), EC 3.6.3.4
   ATP C10H12N5O13P3 [cytosol] + Copper [extracellular space] + H2O [cytosol] => ADP C10H12N5O10P2 [cytosol] + Copper [cytosol] + H+ [cytosol] + Phosphate [cytosol]

756. Copper export via ATPase (Cut1), EC 3.6.3, 3.6.3.4
   ATP C10H12N5O13P3 [cytosol] + Copper [cytosol] + H2O [cytosol] => ADP C10H12N5O10P2 [cytosol] + Copper [extracellular space] + H+ [cytosol] + Phosphate [cytosol]

757. magnesium transport via ABC system (MG2abc), EC 3.6.3.2
   ATP C10H12N5O13P3 [cytosol] + H2O [cytosol] + Magnesium [extracellular space] => ADP C10H12N5O10P2 [cytosol] + H+ [cytosol] + Magnesium [cytosol] + Phosphate [cytosol]

758. magnesium transport in/out via permease (no H+) (MGt5)
   Magnesium [cytosol] <=> Magnesium [extracellular space]

759. nickel transport via ABC system (NIabc), EC 3.6.3.24
   ATP C10H12N5O13P3 [cytosol] + H2O [cytosol] + Nickel [extracellular space] => ADP C10H12N5O10P2 [cytosol] + H+ [cytosol] + Nickel [cytosol] + Phosphate [cytosol]

760. nickel transport in/out via permease (no H+) (NIt5)
   Nickel [cytosol] <=> Nickel [extracellular space]

Boundary reactions, extracellular space, leaves the system: CO2; mal-L.

Boundary reactions, extracellular space, enters the system: Fe2+; Iron (Fe3+); Fumarate; Ammonium; O2; Phosphate; Sulfate.

Boundary reactions, extracellular space, both ways: H+; Hydrogen; H2O.